# Cardiolipin Biosynthesis CL(i-12:0/a-21:0/a-13:0/a-21:0) (SMP0050436, PW051344)

Organism: Homo sapiens
Category: Disease

## Summary
Cardiolipin (CL) is an important component of the inner mitochondrial membrane where it constitutes about 20% of the total lipid composition. It is essential for the optimal function of numerous enzymes that are involved in mitochondrial energy metabolism. (Wikipedia) Cardiolipin biosynthesis occurs mainly in the mitochondria, but there also exists an alternative synthesis route for CDP-diacylglycerol that takes place in the endoplasmic reticulum. This second route may supplement this pathway. All membrane-localized enzymes are coloured dark green in the image. First, dihydroxyacetone phosphate (or glycerone phosphate) from glycolysis is used by the cytosolic enzyme glycerol-3-phosphate dehydrogenase [NAD(+)] to synthesize sn-glycerol 3-phosphate. Second, the mitochondrial outer membrane enzyme glycerol-3-phosphate acyltransferase esterifies an acyl-group to the sn-1 position of sn-glycerol 3-phosphate to form 1-acyl-sn-glycerol 3-phosphate (lysophosphatidic acid or LPA). Third, the enzyme 1-acyl-sn-glycerol-3-phosphate acyltransferase converts LPA into phosphatidic acid (PA or 1,2-diacyl-sn-glycerol 3-phosphate) by esterifying an acyl-group to the sn-2 position of the glycerol backbone. PA is then transferred to the inner mitochondrial membrane to continue cardiolipin synthesis. Fourth, magnesium-dependent phosphatidate cytidylyltransferase catalyzes the conversion of PA into CDP-diacylglycerol. Fifth, CDP-diacylglycerol--glycerol-3-phosphate 3-phosphatidyltransferase synthesizes phosphatidylglycerophosphate (PGP). Sixth, phosphatidylglycerophosphatase and protein-tyrosine phosphatase dephosphorylates PGP to form phosphatidylglycerol (PG). Last, cardiolipin synthase catalyzes the synthesis of cardiolipin by transferring a phosphatidyl group from a second CDP-diacylglycerol to PG. It requires a divalent metal cation cofactor. Newly synthesized cardiolipins undergo remodeling, a process carried out by the enzyme tafazzin. A mutated tafazzin gene disrupts this post-synthetic remodeling and causes Barth syndrome (BTHS), an X-linked human disease (PMID: 16973164). BTHS patients seem to lack acyl specificity and consequently, many potential cardiolipin species can exist (PMID: 16226238).

## Reactions and transport
1. NADH + Dihydroxyacetone phosphate + Hydrogen Ion => NAD + Glycerol 3-phosphate; catalyst: Glycerol-3-phosphate dehydrogenase [NAD(+)], cytoplasmic (GPD1)
2. Isododecanoyl-CoA + Glycerol 3-phosphate => Coenzyme A + LPA(i-12:0/0:0); catalyst: Glycerol-3-phosphate acyltransferase 1, mitochondrial (GPAM)
3. LPA(i-12:0/0:0) + Anteisoheneicosanoyl-CoA => Coenzyme A + PA(i-12:0/a-21:0); catalyst: 1-acyl-sn-glycerol-3-phosphate acyltransferase epsilon (AGPAT5)
4. Cytidine triphosphate + PA(i-12:0/a-21:0) => CDP-DG(i-12:0/a-21:0) + Pyrophosphate; catalyst: Phosphatidate cytidylyltransferase 2 (CDS2); EC 2.7.7.41
5. CDP-DG(i-12:0/a-21:0) + Glycerol 3-phosphate => Cytidine monophosphate + PGP(i-12:0/a-21:0); catalyst: CDP-diacylglycerol--glycerol-3-phosphate 3-phosphatidyltransferase, mitochondrial (PGS1); EC 2.7.8.5
6. Water + PGP(i-12:0/a-21:0) => Phosphate + PG(i-12:0/a-21:0); catalyst: Phosphatidylglycerophosphatase and protein-tyrosine phosphatase 1 (PTPMT1)
7. CDP-DG(a-13:0/a-21:0) + PG(i-12:0/a-21:0) => Cytidine monophosphate + CL(i-12:0/a-21:0/a-13:0/a-21:0); catalyst: Cardiolipin synthase (CRLS1)

## Linked pathways
Glycolysis via Dihydroxyacetone phosphate

## Proteins
Phosphatidate cytidylyltransferase 2 (CDS2, O95674); Cardiolipin synthase (CRLS1, Q9UJA2); CDP-diacylglycerol--glycerol-3-phosphate 3-phosphatidyltransferase, mitochondrial (PGS1, Q32NB8); Glycerol-3-phosphate acyltransferase 1, mitochondrial (GPAM, Q9HCL2); Glycerol-3-phosphate dehydrogenase [NAD(+)], cytoplasmic (GPD1, P21695); Phosphatidylglycerophosphatase and protein-tyrosine phosphatase 1 (PTPMT1, Q8WUK0); 1-acyl-sn-glycerol-3-phosphate acyltransferase epsilon (AGPAT5, Q9NUQ2)

## Metabolites
Anteisoheneicosanoyl-CoA; CDP-DG(a-13:0/a-21:0); CDP-DG(i-12:0/a-21:0); CL(i-12:0/a-21:0/a-13:0/a-21:0); Coenzyme A; Cytidine monophosphate; Cytidine triphosphate; Dihydroxyacetone phosphate; Glycerol 3-phosphate; Hydrogen Ion; Isododecanoyl-CoA; LPA(i-12:0/0:0); NAD; NADH; PA(i-12:0/a-21:0); PG(i-12:0/a-21:0); PGP(i-12:0/a-21:0); Phosphate; Pyrophosphate; Water

## References
PMID 16678169, PMID 21173190, PMID 22409430, PMID 18238778, PMID 16460752, PMID 24549054, PMID 7772607, PMID 14702039, PMID 17974005